AGORA2 Escherichia coli O111 H8 str CVM9574: Plant polysaccharide degradation
Organism: Escherichia coli O111 H8 str CVM9574
3 reactions and 1 gene.

- H2O + Melibiose -> D-Galactose + D-glucose in the cytosol. a-galactosidase (melibiose) (EC 3.2.1.22), encoded by BC92_RS20815.
- H2O + Stachyose <-> D-Galactose + Raffinose in the cytosol. a-galactosidase (stachyose) (EC 3.2.1.22), encoded by BC92_RS20815.
- H2O + Raffinose -> D-Galactose + Sucrose in the cytosol. Raffinose galactohydrolase (EC 3.2.1.22), encoded by BC92_RS20815.